A KEGG organism pathway
Organism: Taylorella asinigenitalis 14/45 (Prokaryotes > Bacteria > Betaproteobacteria > Taylorella)
Derived from the reference map by orthology, which does not show that the pathway is active here.

Reaction sequence 1 (genes listed for only part of it):
(1) Pyruvate => (R)-2-Methylmalate. Reaction R07399. No gene is listed for this step.
(2) (R)-2-Methylmalate <=> 2-Methylmaleate. (R)-2-Methylmalate <=> 2-Methylmaleate + H2O (R03896, EC 4.2.1.35). Catalysed by 3-isopropylmalate/(R)-2-methylmalate dehydratase large subunit: leuC2 (KUM_0021); 3-isopropylmalate/(R)-2-methylmalate dehydratase small subunit: leuD1 (KUM_0022).
(3) 2-Methylmaleate <=> D-erythro-3-Methylmalate. 2-Methylmaleate + H2O <=> D-erythro-3-Methylmalate (R03898, EC 4.2.1.35). Catalysed by 3-isopropylmalate/(R)-2-methylmalate dehydratase large subunit: leuC2; 3-isopropylmalate/(R)-2-methylmalate dehydratase small subunit: leuD1.
(4) D-erythro-3-Methylmalate <=> 2-Oxobutanoate. 2-Oxobutanoate + CO2 + NADH + H+ <=> D-erythro-3-Methylmalate + NAD+ (R00994, EC 1.1.1.85). Catalysed by 3-isopropylmalate dehydrogenase: leuB (KUM_0023).

Further reactions:
Pyruvate => (S)-2-Acetolactate. (S)-2-Acetolactate + CO2 <=> 2 Pyruvate (R00226, EC 2.2.1.6). Catalysed by acetolactate synthase I/II/III large subunit: ilvI (KUM_0349); acetolactate synthase I/III small subunit: ilvH (KUM_0348).
Itaconate <=> Itaconyl-CoA. ATP + Itaconate + CoA <=> ADP + Orthophosphate + Itaconyl-CoA (R02404, EC 6.2.1.5). Catalysed by succinyl-CoA synthetase alpha subunit: sucD (KUM_0810); succinyl-CoA synthetase beta subunit: sucCD (KUM_0811).
Itaconyl-CoA <=> Itaconate. Succinyl-CoA + Itaconate <=> Succinate + Itaconyl-CoA (R02407, EC 2.8.3.-). Catalysed by itaconate CoA-transferase: KUM_1149.
(3S)-Citramalyl-CoA <=> Pyruvate. (3S)-Citramalyl-CoA <=> Acetyl-CoA + Pyruvate (R00237, EC 4.1.3.25). Catalysed by (S)-citramalyl-CoA lyase: KUM_1148.
(3S)-Citramalyl-CoA <=> Itaconyl-CoA. (3S)-Citramalyl-CoA <=> Itaconyl-CoA + H2O (R02491, EC 4.2.1.56). Catalysed by itaconyl-CoA hydratase / mesaconyl-C4 CoA hydratase: KUM_1150.
(S)-2-Methylmalate <=> (3S)-Citramalyl-CoA. Succinyl-CoA + (S)-2-Methylmalate <=> Succinate + (3S)-Citramalyl-CoA (R03154, EC 2.8.3.22). Catalysed by itaconate CoA-transferase: KUM_1149.

Name of this pathway: C5-Branched dibasic acid metabolism - Taylorella asinigenitalis 14/45
KEGG pathway tat00660
Class: Metabolism > Carbohydrate metabolism
